SRR9220004.asm1 (Gibbons-Lab/2021_microbiome_course_data): Transport of unknown mechanism
Organism: an organism or community that the file does not name
3 reactions.
The model file names no subsystems; reactions are grouped by the subsystem or pathway that their identifiers have in BiGG, VMH, KEGG or MetaCyc, so a group may be only a fragment of its pathway.

- Biotin [cytosol] ⇌ Biotin [extracellular space]. Release of biotin across the basolatral membrane, no gene assigned.
- Isobutanol [cytosol] → Isobutanol [extracellular space]. IBTOLt, no gene assigned.
- Succinate [extracellular space] ⇌ Succinate [cytosol]. Succinate transport via diffusion, no gene assigned.